Fructose and mannose metabolism in Enterococcus faecium Aus0085
Subsystem of 1305849.3 (emmamglass/PATHGENN), a genome-scale metabolic model of Enterococcus faecium Aus0085. It holds 19 reactions and 67 genes.
The model file names no subsystems; reactions are grouped by the subsystem or pathway that their identifiers have in BiGG, VMH, KEGG or MetaCyc, so a group may be only a fragment of its pathway.
Identifiers like efn:DENG_00706 are KEGG genes, often of other species, which seem to stand in for this genome's matching genes.

1. D-Mannose 6-phosphate 1,6-phosphomutase, EC 5.4.2.8
   D-Mannose1-phosphate <-> D-mannose-6-phosphate  (cytosol)
   Genes: efn:DENG_00706 or rto:RTO_07340

2. Protein-N(pai)-phosphohistidine:sugar N(pai)-phosphotransferase, EC 2.7.1.69
   beta-D-Mannose + Protein N-pros-phosphohistidine <-> D-mannose-6-phosphate + Protein histidine  (cytosol)
   Genes: efa:EF3139 or efc:EFAU004_01832 or lzh:D1B17_12095 or efau:EFAU085_00815 or efc:EFAU004_01833 or efc:EFAU004_00743 or lalw:BTM29_03550 or efau:EFAU085_01860 or efc:EFAU004_01495 or efc:EFAU004_00746 or bcl:ABC4073 or eav:EH197_13630 or efc:EFAU004_01942 or efc:EFAU004_00744 or efa:EF3138 or efau:EFAU085_01856 or efc:EFAU004_00680 or efc:EFAU004_00677 or efc:EFAU004_01498 or bcir:C2I06_15495 or efc:EFAU004_00745 or efc:EFAU004_00679 or lpq:AF91_15385 or ljo:LJ_0742 or lpk:LACPI_1487

3. D-mannose-6-phosphate aldose-ketose-isomerase, EC 5.3.1.8
   D-mannose-6-phosphate <-> 6-O-phosphonato-beta-D-fructofuranose  (cytosol)
   Genes: efau:EFAU085_02388 or efau:EFAU085_01970

4. ATP:D-fructose 6-phosphotransferase, EC 2.7.1.1, 2.7.1.4
   ATP + D-Fructose <-> ADP + H+ + 6-O-phosphonato-beta-D-fructofuranose  (cytosol)
   Genes: efau:EFAU085_p2060 or efc:EFAU004_02555 or efc:EFAU004_01835 or efu:HMPREF0351_10709

5. D-Mannitol-1-Phosphate:Nad+ 5-Oxidoreductase, EC 1.1.1.140
   NAD + D-mannitol-1-phosphate <-> NADH + H+ + 6-O-phosphonato-beta-D-fructofuranose  (cytosol)
   Genes: efc:EFAU004_02315

6. Protein-N(pai)-phosphohistidine:sugar N(pai)-phosphotransferase, EC 2.7.1.69
   D-Fructose + Protein N-pros-phosphohistidine <-> D-fructose-1-phosphate + Protein histidine  (cytosol)
   Genes: efau:EFAU085_02779 or eav:EH197_06310 or efau:EFAU085_02780 or efau:EFAU085_02781 or efc:EFAU004_01658 or efc:EFAU004_00699 or vbs:EGM51_02245 or efc:EFAU004_00700

7. D-Fructose 1-phosphate D-glyceraldehyde-3-phosphate-lyase, EC 4.1.2.13
   D-fructose-1-phosphate <-> D-Glyceraldehyde + Glycerone-phosphate  (cytosol)
   Genes: efc:EFAU004_00701 or efc:EFAU004_00695 or efau:EFAU085_00294

8. L-Rhamnulose-1-phosphate lactaldehyde-lyase, EC 4.1.2.19
   L-Rhamnulose 1-phosphate <-> Glycerone-phosphate + L-Lactaldehyde  (cytosol)
   Genes: efc:EFAU004_00249

9. L-Fuculose-1-Phosphate Lactaldehyde-Lyase, EC 4.1.2.17
   L-Fuculose1-phosphate <-> Glycerone-phosphate + L-Lactaldehyde  (cytosol)
   Genes: efc:EFAU004_01255

10. Fructose-1-Phosphate Kinase, EC 2.7.1.56
   ATP + D-fructose-1-phosphate <-> ADP + H+ + D-fructose-1,6-bisphosphate  (cytosol)
   Genes: efc:EFAU004_01659

11. Protein-N(pai)-phosphohistidine:sugar N(pai)-phosphotransferase, EC 2.7.1.69
   D-Mannitol + Protein N-pros-phosphohistidine <-> 1-O-phosphonato-D-mannitol + Protein histidine  (cytosol)
   Genes: efau:EFAU085_02387 or efc:EFAU004_02316 or efau:EFAU085_02385 or efau:EFAU085_02382 or dat:HRM2_08670

12. Protein-N(pai)-phosphohistidine:sugar N(pai)-phosphotransferase, EC 2.7.1.69
   Sorbitol + Protein N-pros-phosphohistidine <-> D-mannitol-1-phosphate + Protein histidine  (cytosol)
   Genes: efc:EFAU004_01520 or efau:EFAU085_01555 or efau:EFAU085_02397 or efc:EFAU004_01517

13. D-sorbitol-6-phosphate:NAD 2-oxidoreductase, EC 1.1.1.140
   NAD + D-mannitol-1-phosphate <-> NADH + H+ + D-fructose-6-phosphate  (cytosol)
   Genes: efc:EFAU004_01523

14. Mannose-1-Phosphate Guanylyltransferase, EC 2.7.7.13
   GTP + D-Mannose1-phosphate -> GDP-mannose + PPi  (cytosol)
   Genes: efau:EFAU085_01971 or ful:C4N20_04100 or rto:RTO_07340

15. GDP-D-mannose 4,6-dehydratase, EC 4.2.1.47
   GDP-mannose -> H2O + GDP-4-dehydro-D-rhamnose  (cytosol)
   Genes: efau:EFAU085_01974

16. GDP-L-fucose synthase, EC 1.1.1.271
   GDP-4-dehydro-D-rhamnose + NADPH + H+ <-> GDP-L-fucose + NADP  (cytosol)
   Genes: efau:EFAU085_01972

17. beta-D-Fructan fructohydrolase, EC 3.2.1.80
   Levan + H2O <-> D-Fructose  (cytosol)
   Genes: cpas:Clopa_0908 or marf:CJ739_2575 or lpap:LBPC_0342

18. L-Rhamnose ketol-isomerase, EC 5.3.1.14
   alpha-L-Rhamnose <-> L-Rhamnulose  (cytosol)
   Genes: efc:EFAU004_00248

19. ATP:L-rhamnulose 1-phosphotransferase, EC 2.7.1.5
   L-Rhamnulose + ATP <-> ADP + H+ + L-Rhamnulose 1-phosphate  (cytosol)
   Genes: efc:EFAU004_00247